A KEGG organism pathway
Organism: Bacillus velezensis TrigoCor1448 (Prokaryotes > Bacteria > Bacilli > Bacillus)
The steps and any description are KEGG's general ones. This genome's genes are matched to them by orthology.

## Reaction sequence 1 (genes listed for only part of it)
Step 1: Prephenate => 3-[(4R)-4-Hydroxycyclohexa-1,5-dien-1-yl]-2-oxopropanoate. Prephenate <=> 3-[(4R)-4-Hydroxycyclohexa-1,5-dien-1-yl]-2-oxopropanoate + CO2 (R10934, EC 4.1.1.100). Catalysed by prephenate decarboxylase: AJ82_19710.
Step 2: 3-[(4R)-4-Hydroxycyclohexa-1,5-dien-1-yl]-2-oxopropanoate <=> 3-[(1E,4R)-4-Hydroxycyclohex-2-en-1-ylidene]-2-oxopropanoate (R11065, EC 5.3.3.19). Catalysed by 3-[(4R)-4-hydroxycyclohexa-1,5-dien-1-yl]-2-oxopropanoate isomerase: AJ82_19705.
Step 3: 3-[(1E,4R)-4-Hydroxycyclohex-2-en-1-ylidene]-2-oxopropanoate => (3E)-3-[(1R,5R,6S)-5-Hydroxy-7-oxabicyclo[4.1.0]heptan-2-ylidene]-2-oxopropanoate. Reaction R11066. No gene is listed for this step.
Step 4: (3E)-3-[(1R,5R,6S)-5-Hydroxy-7-oxabicyclo[4.1.0]heptan-2-ylidene]-2-oxopropanoate => 3-[(1R,2S,5R,6S)-5-Hydroxy-7-oxabicyclo[4.1.0]heptan-2-yl]-2-oxopropanoate. (3E)-3-[(1R,5R,6S)-5-Hydroxy-7-oxabicyclo[4.1.0]heptan-2-ylidene]-2-oxopropanoate + NADH + H+ <=> 3-[(1R,2S,5R,6S)-5-Hydroxy-7-oxabicyclo[4.1.0]heptan-2-yl]-2-oxopropanoate + NAD+ (R11067). Catalysed by bacilysin biosynthesis oxidoreductase BacG: AJ82_19680.
Step 5: 3-[(1R,2S,5R,6S)-5-Hydroxy-7-oxabicyclo[4.1.0]heptan-2-yl]-2-oxopropanoate => L-Dihydroanticapsin. 3-[(1R,2S,5R,6S)-5-Hydroxy-7-oxabicyclo[4.1.0]heptan-2-yl]-2-oxopropanoate + L-Phenylalanine <=> L-Dihydroanticapsin + Phenylpyruvate (R11068). Catalysed by bacilysin biosynthesis transaminase BacF: AJ82_19685.
Step 6: L-Dihydroanticapsin => L-Anticapsin. L-Dihydroanticapsin + NAD+ <=> L-Anticapsin + NADH + H+ (R10917, EC 1.1.1.385). Catalysed by dihydroanticapsin dehydrogenase: AJ82_19700.
Step 7: L-Anticapsin => Bacilysin. L-Anticapsin + L-Alanine + ATP <=> Bacilysin + Orthophosphate + ADP (R11064, EC 6.3.2.49). Catalysed by L-alanine-L-anticapsin ligase: AJ82_19695.

## Further reactions
- Anthraniloyl-CoA => 2-Methylquinolin-4-ol. Anthraniloyl-CoA + 2 Malonyl-CoA <=> 2-Methylquinolin-4-ol + 3 CO2 + 3 CoA (R12049, EC 2.3.1.-). Catalysed by acyl carrier protein: AJ82_09010, AJ82_12500.

This pathway is Biosynthesis of various antibiotics - Bacillus velezensis TrigoCor1448.
KEGG pathway bamt00998
Class: Metabolism > Biosynthesis of other secondary metabolites

## Modules complete in this genome
- Bacilysin biosynthesis, prephenate => bacilysin (M00787)
